Reactions with no subsystem in Porphyromonas asaccharolytica DSM 20707
Subsystem of KBase model GCF_000212375.1, a genome-scale metabolic model of Porphyromonas asaccharolytica DSM 20707. It holds 170 reactions and 127 genes.

reaction | equation | compartment | EC | gene rule | PMID
rxn05250_c0: FACOAL160(ISO) | ATP + CoA + fa6 → PPi + AMP + fa6coa | cytosol | 6.2.1.3 | PORAS_RS07215 and PORAS_RS08545 and PORAS_RS01610 | -
rxn10219_c0: isohexadecanoyl-1-acylglycerol-3-phosphate O-acyltransferase | fa6coa + 1-isohexadecanoyl-sn-glycerol 3-phosphate → CoA + H+ + 1,2-diisohexadecanoyl-sn-glycerol 3-phosphate | cytosol | 2.3.1.51 | PORAS_RS07285 | -
rxn10225_c0: isohexadecanoyl-phosphatidate cytidylyltransferase | CTP + 1,2-diisohexadecanoyl-sn-glycerol 3-phosphate ⇌ PPi + H+ + CDP-1,2-diisohexadecanoylglycerol | cytosol | 2.7.7.41 | PORAS_RS04425 | -
rxn10231_c0: isohexadecanoyl-CDPdiacylglycerol-serine O-phosphatidyltransferase | L-Serine + CDP-1,2-diisohexadecanoylglycerol → CMP + 2 H+ + Diisohexadecanoylphosphatidylserine | cytosol | 2.7.8.8 | PORAS_RS05520 | -
rxn10237_c0: isohexadecanoyl-phosphatidylserine decarboxylase | 2 H+ + Diisohexadecanoylphosphatidylserine ⇌ CO2 + Diisohexadecanoylphosphatidylethanolamine | cytosol | 4.1.1.65 | PORAS_RS05515 | -
rxn05456_c0: 14-methyl-pentadecanoyl-ACP:[acyl-carrier-protein] transferase | CoA + 2 H+ + 14-methyl-pentadecanoyl-ACP ⇌ fa6coa + ACP | cytosol | 2.3.1.0 | fabD [PORAS_RS08420] | -
rxn05457_c0: [Acyl-carrier-protein] acetyltransferase | CoA + Myristoyl-ACP ⇌ Myristoyl-CoA + ACP | cytosol | - | fabD [PORAS_RS08420] | -
rxn10212_c0: myristoyl-1-acylglycerol-3-phosphate O-acyltransferase | H+ + Myristoyl-CoA + 1-tetradecanoyl-sn-glycerol 3-phosphate → CoA + 1,2-ditetradecanoyl-sn-glycerol 3-phosphate | cytosol | 2.3.1.51 | PORAS_RS07285 | -
rxn05459_c0: stearyl-ACP:[acyl-carrier-protein] transferase | CoA + H+ + Octodecanoyl-ACP ⇌ strcoa + ACP | cytosol | 2.3.1.3 | fabD [PORAS_RS08420] | -
rxn10213_c0: stearoyl-1-acylglycerol-3-phosphate O-acyltransferase | H+ + strcoa + 1-octadecanoyl-sn-glycerol 3-phosphate → CoA + 1,2-dioctadecanoyl-sn-glycerol 3-phosphate | cytosol | 2.3.1.51 | PORAS_RS07285 | -
rxn05453_c0: 13-methyl-tetra-decanoyl-ACP:[acyl-carrier-protein] transferase | CoA + 2 H+ + 13-methyl-tetra-decanoyl-ACP ⇌ fa3coa + ACP | cytosol | 2.3.1.0 | fabD [PORAS_RS08420] | -
rxn10217_c0: isopentadecanoyl-1-acylglycerol-3-phosphate O-acyltransferase | fa3coa + 1-isopentadecanoyl-sn-glycerol 3-phosphate → CoA + H+ + 1,2-diisopentadecanoyl-sn-glycerol 3-phosphate | cytosol | 2.3.1.51 | PORAS_RS07285 | -
rxn10223_c0: isopentadecanoyl-phosphatidate cytidylyltransferase | CTP + 1,2-diisopentadecanoyl-sn-glycerol 3-phosphate ⇌ PPi + H+ + CDP-1,2-diisopentadecanoylglycerol | cytosol | 2.7.7.41 | PORAS_RS04425 | -
rxn10229_c0: isopentadecanoyl-CDPdiacylglycerol-serine O-phosphatidyltransferase | L-Serine + CDP-1,2-diisopentadecanoylglycerol → CMP + 2 H+ + Diisopentadecanoylphosphatidylserine | cytosol | 2.7.8.8 | PORAS_RS05520 | -
rxn10235_c0: isopentadecanoyl-phosphatidylserine decarboxylase | 2 H+ + Diisopentadecanoylphosphatidylserine ⇌ CO2 + Diisopentadecanoylphosphatidylethanolamine | cytosol | 4.1.1.65 | PORAS_RS05515 | -
rxn05358_c0: 2-methylbutanoyl-CoA:[acyl-carrier-protein] transferase | 2-Methylbutyryl-CoA + ACP ⇌ CoA + H+ + 2-methylbutyryl-ACP | cytosol | 2.3.1.0 | fabD [PORAS_RS08420] | -
rxn05359_c0: 4-methyl-3-oxo-hexanoyl-ACP:malonyl-[acyl-carrier-protein] C-acyltransferase (decarboxylating) | Malonyl-acyl-carrierprotein- + 2-methylbutyryl-ACP → CO2 + ACP + 4-methyl-3-oxo-hexanoyl-ACP | cytosol | 2.3.1.0 | fabF [PORAS_RS01495] and PORAS_RS06710 | -
rxn05408_c0: 2-methylpropionyl-CoA:[acyl-carrier-protein] transferase | Isobutyryl-CoA + ACP ⇌ CoA + H+ + isobutyryl-ACP | cytosol | 2.3.1.0 | fabD [PORAS_RS08420] | -
rxn05409_c0: 2-methylpropionyl-ACP:malonyl-[acyl-carrier-protein] C-acyltransferase (decarboxylating) | Malonyl-acyl-carrierprotein- + isobutyryl-ACP → CO2 + ACP + 4-methyl-3-oxo-pentanoyl-ACP | cytosol | 2.3.1.0 | fabF [PORAS_RS01495] and PORAS_RS06710 | -
rxn05452_c0: 14-methyl-hexa-decanoyl-ACP:[acyl-carrier-protein] transferase | CoA + 2 H+ + 14-methyl-hexa-decanoyl-ACP ⇌ fa12coa + ACP | cytosol | 2.3.1.0 | fabD [PORAS_RS08420] | -
rxn10215_c0: anteisoheptadecanoyl-1-acylglycerol-3-phosphate O-acyltransferase | fa12coa + 1-anteisoheptadecanoyl-sn-glycerol 3-phosphate → CoA + H+ + 1,2-dianteisoheptadecanoyl-sn-glycerol 3-phosphate | cytosol | 2.3.1.51 | PORAS_RS07285 | -
rxn10221_c0: anteisoheptadecanoyl-phosphatidate cytidylyltransferase | CTP + 1,2-dianteisoheptadecanoyl-sn-glycerol 3-phosphate ⇌ PPi + H+ + CDP-1,2-dianteisoheptadecanoylglycerol | cytosol | 2.7.7.41 | PORAS_RS04425 | -
rxn10227_c0: anteisoheptadecanoyl-CDPdiacylglycerol-serine O-phosphatidyltransferase | L-Serine + CDP-1,2-dianteisoheptadecanoylglycerol → CMP + 2 H+ + Dianteisoheptadecanoylphosphatidylserine | cytosol | 2.7.8.8 | PORAS_RS05520 | -
rxn10233_c0: anteisoheptadecanoyl-phosphatidylserine decarboxylase | 2 H+ + Dianteisoheptadecanoylphosphatidylserine ⇌ CO2 + Dianteisoheptadecanoylphosphatidylethanolamine | cytosol | 4.1.1.65 | PORAS_RS05515 | -
bio1_biomass: GramNegativeBiomass auto biomass | 35.5403 H2O + 40.1102 ATP + 0.00309647 NAD + 0.00309647 NADP + 0.00309647 CoA + 0.00309647 FAD + 0.00309647 Pyridoxal phosphate + 0.00309647 S-Adenosyl-L-methionine + 0.219088 L-Glutamate + 0.00309647 Heme + 0.00309647 Mn2+ + 0.50987 Glycine + 0.00309647 Zn2+ + 0.427934 L-Alanine + 0.135407 GTP + 0.285438 L-Lysine + 0.200831 L-Aspartate + 0.00309647 GSH + 0.00309647 Sulfate + 0.246697 L-Arginine + 0.0841036 CTP + 0.219088 L-Glutamine + 0.179456 L-Serine + 0.00309647 TPP + 0.00309647 Cu2+ + 0.127801 L-Methionine + 0.0908319 UTP + 0.00309647 Ca2+ + 0.0472019 L-Tryptophan + 0.154519 L-Phenylalanine + 0.120677 L-Tyrosine + 0.0761465 L-Cysteine + 0.00309647 Tetrahydrofolate + 0.00309647 Cl- + 0.375389 L-Leucine + 0.0152192 dATP + 0.00309647 Putrescine + 0.0792636 L-Histidine + 0.184355 L-Proline + 0.200831 L-Asparagine + 0.00309647 Co2+ + 0.352233 L-Valine + 0.211073 L-Threonine + 0.00309647 Calomide + 0.00309647 10-Formyltetrahydrofolate + 0.00309647 K+ + 0.00309647 Riboflavin + 0.0168213 dGTP + 0.00309647 Mg + 0.00309647 Spermidine + 0.241799 L-Isoleucine + 0.00309647 5-Methyltetrahydrofolate + 0.0168213 dCTP + 0.0152192 TTP + 0.00309647 Siroheme + 0.0250106 Bactoprenyl diphosphate + 0.00309647 Fe2+ + 0.00309647 fe3 + 0.00309647 ACP + 0.00309647 2-Demethylmenaquinone 8 + 0.0250106 core oligosaccharide lipid A + 0.00309647 Menaquinone 8 + 0.010648 phosphatidylethanolamine dioctadecanoyl + 0.010648 Phosphatidylglycerol dioctadecanoyl + 0.00309647 Ubiquinone-8 + 0.0250106 Peptidoglycan polymer (n subunits) + 0.010648 Diisoheptadecanoylphosphatidylethanolamine + 0.010648 Dianteisoheptadecanoylphosphatidylethanolamine + 0.010648 Diisoheptadecanoylphosphatidylglycerol + 0.010648 Dianteisoheptadecanoylphosphatidylglycerol + 0.010648 Stearoylcardiolipin (B. subtilis) + 0.010648 Isoheptadecanoylcardiolipin (B. subtilis) + 0.010648 Anteisoheptadecanoylcardiolipin (B. subtilis) + Protein biosynthesis + DNA replication + RNA transcription → 40 ADP + 39.9969 Phosphate + 0.484599 PPi + 40 H+ + 0.00309647 Dimethylbenzimidazole + 0.00309647 Cobinamide + Biomass + 0.00309647 apo-ACP + 0.0250106 Peptidoglycan polymer (n-1 subunits) | cytosol | - | - | -
rxn10199_c0: Peptidoglycan subunit synthesis | Undecaprenyl-diphospho-N-acetylmuramoyl--N-acetylglucosamine-L-ala-D-glu-meso-2-6-diaminopimeloyl-D-ala-D-ala + Peptidoglycan polymer (n-1 subunits) → Bactoprenyl diphosphate + Peptidoglycan polymer (n subunits) | cytosol | - | - | -
rxn10260_c0: anteisoheptadecanoyl-CDPdiacylglycerol:sn-glycerol-3-phosphate 3-phosphatidyltransferase | Glycerol-3-phosphate + CDP-1,2-dianteisoheptadecanoylglycerol → CMP + Dianteisoheptadecanoylphosphatidylglycerophosphate | cytosol | 2.7.8.5 | - | -
rxn10266_c0: anteisoheptadecanoyl-Phosphatidylglycerophosphate phosphohydrolase | H2O + Dianteisoheptadecanoylphosphatidylglycerophosphate → Phosphate + H+ + Dianteisoheptadecanoylphosphatidylglycerol | cytosol | 3.1.3.27 | - | -
rxn10338_c0: anteisoheptadecanoyl-cardiolipin synthase | 2 Dianteisoheptadecanoylphosphatidylglycerol ⇌ Glycerol + Anteisoheptadecanoylcardiolipin (B. subtilis) | cytosol | - | cls [PORAS_RS02725] and cls [PORAS_RS04365] | -
rxn10336_c0: stearoyl-cardiolipin synthase | 2 Phosphatidylglycerol dioctadecanoyl ⇌ Glycerol + Stearoylcardiolipin (B. subtilis) | cytosol | - | cls [PORAS_RS02725] and cls [PORAS_RS04365] | -
rxn10337_c0: isoheptadecanoyl-cardiolipin synthase | 2 Diisoheptadecanoylphosphatidylglycerol ⇌ Glycerol + Isoheptadecanoylcardiolipin (B. subtilis) | cytosol | - | cls [PORAS_RS02725] and cls [PORAS_RS04365] | -
rxn10335_c0: myristoyl-cardiolipin synthase | 2 Phosphatidylglycerol ditetradecanoyl ⇌ Glycerol + Myristoylcardiolipin (B. subtilis) | cytosol | - | cls [PORAS_RS02725] and cls [PORAS_RS04365] | -
rxn10342_c0: isohexadecanoyl-cardiolipin synthase | 2 Diisohexadecanoylphosphatidylglycerol ⇌ Glycerol + Isohexadecanoylcardiolipin (B. subtilis) | cytosol | - | cls [PORAS_RS02725] and cls [PORAS_RS04365] | -
rxn10340_c0: isopentadecanoyl-cardiolipin synthase | 2 Diisopentadecanoylphosphatidylglycerol ⇌ Glycerol + Isopentadecanoylcardiolipin (B. subtilis) | cytosol | - | cls [PORAS_RS02725] and cls [PORAS_RS04365] | -
rxn10334_c0: palmitoyl-cardiolipin synthase | 2 Phosphatidylglycerol dihexadecanoyl ⇌ Glycerol + Palmitoylcardiolipin (B. subtilis) | cytosol | - | cls [PORAS_RS02725] and cls [PORAS_RS04365] | -
rxn10339_c0: isotetradecanoyl-cardiolipin synthase | 2 Diisotetradecanoylphosphatidylglycerol ⇌ Glycerol + Isotetradecanoylcardiolipin (B. subtilis) | cytosol | - | cls [PORAS_RS02725] and cls [PORAS_RS04365] | -
rxn10341_c0: anteisopentadecanoyl-cardiolipin synthase | 2 Dianteisopentadecanoylphosphatidylglycerol ⇌ Glycerol + Anteisopentadecanoylcardiolipin (B. subtilis) | cytosol | - | cls [PORAS_RS02725] and cls [PORAS_RS04365] | -
rxn10206_c0: anteisoheptadecanoyl-glycerol-3-phosphate O-acyltransferase | Glycerol-3-phosphate + fa12coa → CoA + 1-anteisoheptadecanoyl-sn-glycerol 3-phosphate | cytosol | 2.3.1.15 | - | -
rxn05451_c0: 12-methyl-tetra-decanoyl-ACP:[acyl-carrier-protein] transferase | CoA + 2 H+ + 12-methyl-tetra-decanoyl-ACP ⇌ fa4coa + ACP | cytosol | 2.3.1.0 | fabD [PORAS_RS08420] | -
rxn10218_c0: anteisopentadecanoyl-1-acylglycerol-3-phosphate O-acyltransferase | fa4coa + 1-anteisopentadecanoyl-sn-glycerol 3-phosphate → CoA + H+ + 1,2-dianteisopentadecanoyl-sn-glycerol 3-phosphate | cytosol | 2.3.1.51 | PORAS_RS07285 | -
rxn10224_c0: anteisopentadecanoyl-phosphatidate cytidylyltransferase | CTP + 1,2-dianteisopentadecanoyl-sn-glycerol 3-phosphate ⇌ PPi + H+ + CDP-1,2-dianteisopentadecanoylglycerol | cytosol | 2.7.7.41 | PORAS_RS04425 | -
rxn10230_c0: anteisopentadecanoyl-CDPdiacylglycerol-serine O-phosphatidyltransferase | L-Serine + CDP-1,2-dianteisopentadecanoylglycerol → CMP + 2 H+ + Dianteisopentadecanoylphosphatidylserine | cytosol | 2.7.8.8 | PORAS_RS05520 | -
rxn10236_c0: anteisopentadecanoyl-phosphatidylserine decarboxylase | 2 H+ + Dianteisopentadecanoylphosphatidylserine ⇌ CO2 + Dianteisopentadecanoylphosphatidylethanolamine | cytosol | 4.1.1.65 | PORAS_RS05515 | -
rxn05455_c0: 12-methyl-tridecanoyl-ACP:[acyl-carrier-protein] transferase | CoA + 2 H+ + 12-methyl-tridecanoyl-ACP ⇌ fa1coa + ACP | cytosol | 2.3.1.0 | fabD [PORAS_RS08420] | -
rxn10216_c0: isotetradecanoyl-1-acylglycerol-3-phosphate O-acyltransferase | fa1coa + 1-isotetradecanoyl-sn-glycerol 3-phosphate → CoA + H+ + 1,2-diisotetradecanoyl-sn-glycerol 3-phosphate | cytosol | 2.3.1.51 | PORAS_RS07285 | -
rxn10222_c0: isotetradecanoyl-phosphatidate cytidylyltransferase | CTP + 1,2-diisotetradecanoyl-sn-glycerol 3-phosphate ⇌ PPi + H+ + CDP-1,2-diisotetradecanoylglycerol | cytosol | 2.7.7.41 | PORAS_RS04425 | -
rxn10228_c0: isotetradecanoyl-CDPdiacylglycerol-serine O-phosphatidyltransferase | L-Serine + CDP-1,2-diisotetradecanoylglycerol → CMP + 2 H+ + Diisotetradecanoylphosphatidylserine | cytosol | 2.7.8.8 | PORAS_RS05520 | -
rxn10234_c0: isotetradecanoyl-phosphatidylserine decarboxylase | 2 H+ + Diisotetradecanoylphosphatidylserine ⇌ CO2 + Diisotetradecanoylphosphatidylethanolamine | cytosol | 4.1.1.65 | PORAS_RS05515 | -
rxn05454_c0: 15-methyl-hexa-decanoyl-ACP:[acyl-carrier-protein] transferase | CoA + 2 H+ + 15-methyl-hexa-decanoyl-ACP ⇌ fa11coa + ACP | cytosol | 2.3.1.0 | fabD [PORAS_RS08420] | -
rxn10214_c0: isoheptadecanoyl-1-acylglycerol-3-phosphate O-acyltransferase | fa11coa + 1-isoheptadecanoyl-sn-glycerol 3-phosphate → CoA + H+ + 1,2-diisoheptadecanoyl-sn-glycerol 3-phosphate | cytosol | 2.3.1.51 | PORAS_RS07285 | -
rxn10220_c0: isoheptadecanoyl-phosphatidate cytidylyltransferase | CTP + 1,2-diisoheptadecanoyl-sn-glycerol 3-phosphate ⇌ PPi + H+ + CDP-1,2-diisoheptadecanoylglycerol | cytosol | 2.7.7.41 | PORAS_RS04425 | -
rxn10226_c0: isoheptadecanoyl-CDPdiacylglycerol-serine O-phosphatidyltransferase | L-Serine + CDP-1,2-diisoheptadecanoylglycerol → CMP + 2 H+ + Diisoheptadecanoylphosphatidylserine | cytosol | 2.7.8.8 | PORAS_RS05520 | -
rxn10232_c0: isoheptadecanoyl-phosphatidylserine decarboxylase | 2 H+ + Diisoheptadecanoylphosphatidylserine ⇌ CO2 + Diisoheptadecanoylphosphatidylethanolamine | cytosol | 4.1.1.65 | PORAS_RS05515 | -
rxn10259_c0: isoheptadecanoyl-CDPdiacylglycerol:sn-glycerol-3-phosphate 3-phosphatidyltransferase | Glycerol-3-phosphate + CDP-1,2-diisoheptadecanoylglycerol → CMP + Diisoheptadecanoylphosphatidylglycerophosphate | cytosol | 2.7.8.5 | - | -
rxn10265_c0: isoheptadecanoyl-Phosphatidylglycerophosphate phosphohydrolase | H2O + Diisoheptadecanoylphosphatidylglycerophosphate → Phosphate + H+ + Diisoheptadecanoylphosphatidylglycerol | cytosol | 3.1.3.27 | - | -
rxn10205_c0: isoheptadecanoyl-glycerol-3-phosphate O-acyltransferase | Glycerol-3-phosphate + fa11coa → CoA + 1-isoheptadecanoyl-sn-glycerol 3-phosphate | cytosol | 2.3.1.15 | - | -
rxn05383_c0: 3-methylbutanoyl-CoA:[acyl-carrier-protein] transferase | Isovaleryl-CoA + ACP ⇌ CoA + H+ + isovaleryl-ACP | cytosol | 2.3.1.0 | fabD [PORAS_RS08420] | -
rxn05384_c0: 3-methylbutanoyl-ACP:malonyl-[acyl-carrier-protein] C-acyltransferase (decarboxylating) | Malonyl-acyl-carrierprotein- + isovaleryl-ACP → CO2 + ACP + 5-methyl-3-oxo-hexanoyl-ACP | cytosol | 2.3.1.0 | fabF [PORAS_RS01495] and PORAS_RS06710 | -
rxn05385_c0: 5-methyl-3-oxo-hexanoyl-ACP:NADP+ oxidoreductase | NADPH + H+ + 5-methyl-3-oxo-hexanoyl-ACP ⇌ NADP + 5-methyl-3-hydroxy-hexanoyl-ACP | cytosol | 1.1.1.0 | fabG [PORAS_RS08445] | -
rxn05386_c0: 5-methyl-3-hydroxy-hexanoyl-ACP hydro-lyase | 5-methyl-3-hydroxy-hexanoyl-ACP → H2O + 5-methyl-trans-hex-2-enoyl-ACP | cytosol | 4.2.1.0 | - | -
rxn05387_c0: 5-methyl-trans-hex-2-enoyl-ACP:NADP+ oxidoreductase (A-specific) | NADPH + H+ + 5-methyl-trans-hex-2-enoyl-ACP → NADP + 5-methyl-hexanoyl-ACP | cytosol | 1.3.1.0 | - | -
rxn05388_c0: 5-methyl-hexanoyl-ACP:malonyl-[acyl-carrier-protein] C-acyltransferase (decarboxylating) | Malonyl-acyl-carrierprotein- + 5-methyl-hexanoyl-ACP → CO2 + ACP + 7-methyl-3-oxo-octanoyl-ACP | cytosol | 2.3.1.0 | fabF [PORAS_RS01495] and PORAS_RS06710 | -
rxn05389_c0: 7-methyl-3-oxo-octanoyl-ACP:NADP+ oxidoreductase | NADPH + H+ + 7-methyl-3-oxo-octanoyl-ACP ⇌ NADP + 7-methyl-3-hydroxy-octanoyl-ACP | cytosol | 1.1.1.0 | fabG [PORAS_RS08445] | -
rxn05390_c0: 7-methyl-3-hydroxy-octanoyl-ACP hydro-lyase | 7-methyl-3-hydroxy-octanoyl-ACP → H2O + 7-methyl-trans-oct-2-enoyl-ACP | cytosol | 4.2.1.0 | - | -
rxn05391_c0: 7-methyl-trans-oct-2-enoyl-ACP:NADP+ oxidoreductase (A-specific) | NADPH + H+ + 7-methyl-trans-oct-2-enoyl-ACP → NADP + 7-methyl-octanoyl-ACP | cytosol | 1.3.1.0 | - | -
rxn05392_c0: 7-methyl-octanoyl-ACP:malonyl-[acyl-carrier-protein] C-acyltransferase (decarboxylating) | Malonyl-acyl-carrierprotein- + 7-methyl-octanoyl-ACP → CO2 + ACP + 9-methyl-3-oxo-decanoyl-ACP | cytosol | 2.3.1.0 | fabF [PORAS_RS01495] and PORAS_RS06710 | -
rxn05393_c0: 9-methyl-3-oxo-decanoyl-ACP:NADP+ oxidoreductase | NADPH + H+ + 9-methyl-3-oxo-decanoyl-ACP ⇌ NADP + 9-methyl-3-hydroxy-decanoyl-ACP | cytosol | 1.1.1.0 | fabG [PORAS_RS08445] | -
rxn05394_c0: 9-methyl-3-hydroxy-decanoyl-ACP hydro-lyase | 9-methyl-3-hydroxy-decanoyl-ACP → H2O + 9-methyl-trans-dec-2-enoyl-ACP | cytosol | 4.2.1.0 | - | -
rxn05441_c0: 9-methyl-trans-dec-2-enoyl-ACP:NAD+ oxidoreductase (A-specific) | NADH + H+ + 9-methyl-trans-dec-2-enoyl-ACP → NAD + 9-methyl-decanoyl-ACP | cytosol | 1.3.1.0 | - | -
rxn05396_c0: 9-methyl-decanoyl-ACP:malonyl-[acyl-carrier-protein] C-acyltransferase (decarboxylating) | Malonyl-acyl-carrierprotein- + 9-methyl-decanoyl-ACP → CO2 + ACP + 11-methyl-3-oxo-dodecanoyl-ACP | cytosol | 2.3.1.0 | fabF [PORAS_RS01495] and PORAS_RS06710 | -
rxn05397_c0: 11-methyl-3-oxo-dodecanoyl-ACP:NADP+ oxidoreductase | NADPH + H+ + 11-methyl-3-oxo-dodecanoyl-ACP ⇌ NADP + 11-methyl-3-hydroxy-dodecanoyl-ACP | cytosol | 1.1.1.0 | fabG [PORAS_RS08445] | -
rxn05398_c0: 11-methyl-3-hydroxy-dodecanoyl-ACP hydro-lyase | 11-methyl-3-hydroxy-dodecanoyl-ACP → H2O + 11-methyl-trans-dodec-2-enoyl-ACP | cytosol | 4.2.1.0 | - | -
rxn05442_c0: 11-methyl-trans-dodec-2-enoyl-ACP:NAD+ oxidoreductase (A-specific) | NADH + H+ + 11-methyl-trans-dodec-2-enoyl-ACP → NAD + 11-methyl-dodecanoyl-ACP | cytosol | 1.3.1.0 | - | -
rxn05400_c0: 11-methyl-dodecanoyl-ACP:malonyl-[acyl-carrier-protein] C-acyltransferase (decarboxylating) | Malonyl-acyl-carrierprotein- + 11-methyl-dodecanoyl-ACP → CO2 + ACP + 13-methyl-3-oxo-tetra-decanoyl-ACP | cytosol | 2.3.1.0 | fabF [PORAS_RS01495] and PORAS_RS06710 | -
rxn05401_c0: 13-methyl-3-oxo-tetra-decanoyl-ACP:NADP+ oxidoreductase | NADPH + H+ + 13-methyl-3-oxo-tetra-decanoyl-ACP ⇌ NADP + 13-methyl-3-hydroxy-tetra-decanoyl-ACP | cytosol | 1.1.1.0 | fabG [PORAS_RS08445] | -
rxn05402_c0: 13-methyl-3-hydroxy-tetra-decanoyl-ACP hydro-lyase | 13-methyl-3-hydroxy-tetra-decanoyl-ACP → H2O + 13-methyl-trans-tetra-dec-2-enoyl-ACP | cytosol | 4.2.1.0 | - | -
rxn05443_c0: 13-methyl-trans-tetra-dec-2-enoyl-ACP:NAD+ oxidoreductase (A-specific) | NADH + H+ + 13-methyl-trans-tetra-dec-2-enoyl-ACP → NAD + 13-methyl-tetra-decanoyl-ACP | cytosol | 1.3.1.0 | - | -
rxn05404_c0: 13-methyl-tetra-decanoyl-ACP:malonyl-[acyl-carrier-protein] C-acyltransferase (decarboxylating) | Malonyl-acyl-carrierprotein- + 13-methyl-tetra-decanoyl-ACP → CO2 + ACP + 15-methyl-3-oxo-hexa-decanoyl-ACP | cytosol | 2.3.1.0 | fabF [PORAS_RS01495] and PORAS_RS06710 | -
rxn05405_c0: 15-methyl-3-oxo-hexa-decanoyl-ACP:NADP+ oxidoreductase | NADPH + H+ + 15-methyl-3-oxo-hexa-decanoyl-ACP ⇌ NADP + 15-methyl-3-hydroxy-hexa-decanoyl-ACP | cytosol | 1.1.1.0 | fabG [PORAS_RS08445] | -
rxn05406_c0: 15-methyl-3-hydroxy-hexa-decanoyl-ACP hydro-lyase | 15-methyl-3-hydroxy-hexa-decanoyl-ACP → H2O + 15-methyl-trans-hexa-dec-2-enoyl-ACP | cytosol | 4.2.1.0 | - | -
rxn05407_c0: 15-methyl-trans-hexa-dec-2-enoyl-ACP:NADP+ oxidoreductase (A-specific) | NADPH + H+ + 15-methyl-trans-hexa-dec-2-enoyl-ACP → NADP + 15-methyl-hexa-decanoyl-ACP | cytosol | 1.3.1.0 | - | -
rxn05410_c0: 4-methyl-3-oxo-pentanoyl-ACP:NADP+ oxidoreductase | NADPH + H+ + 4-methyl-3-oxo-pentanoyl-ACP ⇌ NADP + 4-methyl-3-hydroxy-pentanoyl-ACP | cytosol | 1.1.1.0 | fabG [PORAS_RS08445] | -
rxn05360_c0: 4-methyl-3-oxo-hexanoyl-ACP:NADP+ oxidoreductase | NADPH + H+ + 4-methyl-3-oxo-hexanoyl-ACP ⇌ NADP + 4-methyl-3-hydroxy-hexanoyl-ACP | cytosol | 1.1.1.0 | fabG [PORAS_RS08445] | -
rxn05361_c0: 4-methyl-3-hydroxy-hexanoyl-ACP hydro-lyase | 4-methyl-3-hydroxy-hexanoyl-ACP → H2O + 4-methyl-trans-hex-2-enoyl-ACP | cytosol | 4.2.1.0 | - | -
rxn05362_c0: 4-methyl-trans-hex-2-enoyl-ACP:NADP+ oxidoreductase (A-specific) | NADPH + H+ + 4-methyl-trans-hex-2-enoyl-ACP → NADP + 4-methyl-hexanoyl-ACP | cytosol | 1.3.1.0 | - | -
rxn05363_c0: 4-methyl-hexanoyl-ACP:malonyl-[acyl-carrier-protein] C-acyltransferase (decarboxylating) | Malonyl-acyl-carrierprotein- + 4-methyl-hexanoyl-ACP → CO2 + ACP + 6-methyl-3-oxo-octanoyl-ACP | cytosol | 2.3.1.0 | fabF [PORAS_RS01495] and PORAS_RS06710 | -
rxn05364_c0: 6-methyl-3-oxo-octanoyl-ACP:NADP+ oxidoreductase | NADPH + H+ + 6-methyl-3-oxo-octanoyl-ACP ⇌ NADP + 6-methyl-3-hydroxy-octanoyl-ACP | cytosol | 1.1.1.0 | fabG [PORAS_RS08445] | -
rxn05365_c0: 6-methyl-3-hydroxy-octanoyl-ACP hydro-lyase | 6-methyl-3-hydroxy-octanoyl-ACP → H2O + 6-methyl-trans-oct-2-enoyl-ACP | cytosol | 4.2.1.0 | - | -
rxn05434_c0: 6-methyl-trans-oct-2-enoyl-ACP:NAD+ oxidoreductase (A-specific) | NADH + H+ + 6-methyl-trans-oct-2-enoyl-ACP → NAD + 6-methyl-octanoyl-ACP | cytosol | 1.3.1.0 | - | -
rxn05367_c0: 6-methyl-octanoyl-ACP:malonyl-[acyl-carrier-protein] C-acyltransferase (decarboxylating) | Malonyl-acyl-carrierprotein- + 6-methyl-octanoyl-ACP → CO2 + ACP + 8-methyl-3-oxo-decanoyl-ACP | cytosol | 2.3.1.0 | fabF [PORAS_RS01495] and PORAS_RS06710 | -
rxn05368_c0: 8-methyl-3-oxo-decanoyl-ACP:NADP+ oxidoreductase | NADPH + H+ + 8-methyl-3-oxo-decanoyl-ACP ⇌ NADP + 8-methyl-3-hydroxy-decanoyl-ACP | cytosol | 1.1.1.0 | fabG [PORAS_RS08445] | -
rxn05369_c0: 8-methyl-3-hydroxy-decanoyl-ACP hydro-lyase | 8-methyl-3-hydroxy-decanoyl-ACP → H2O + 8-methyl-trans-dec-2-enoyl-ACP | cytosol | 4.2.1.0 | - | -
rxn05435_c0: 8-methyl-trans-dec-2-enoyl-ACP:NAD+ oxidoreductase (A-specific) | NADH + H+ + 8-methyl-trans-dec-2-enoyl-ACP → NAD + 8-methyl-decanoyl-ACP | cytosol | 1.3.1.0 | - | -
rxn05371_c0: 8-methyl-decanoyl-ACP:malonyl-[acyl-carrier-protein] C-acyltransferase (decarboxylating) | Malonyl-acyl-carrierprotein- + 8-methyl-decanoyl-ACP → CO2 + ACP + 10-methyl-3-oxo-dodecanoyl-ACP | cytosol | 2.3.1.0 | fabF [PORAS_RS01495] and PORAS_RS06710 | -
rxn05372_c0: 10-methyl-3-oxo-dodecanoyl-ACP:NADP+ oxidoreductase | NADPH + H+ + 10-methyl-3-oxo-dodecanoyl-ACP ⇌ NADP + 10-methyl-3-hydroxy-dodecanoyl-ACP | cytosol | 1.1.1.0 | fabG [PORAS_RS08445] | -
rxn05373_c0: 10-methyl-3-hydroxy-dodecanoyl-ACP hydro-lyase | 10-methyl-3-hydroxy-dodecanoyl-ACP → H2O + 10-methyl-trans-dodec-2-enoyl-ACP | cytosol | 4.2.1.0 | - | -
rxn05374_c0: 10-methyl-trans-dodec-2-enoyl-ACP:NADP+ oxidoreductase (A-specific) | NADPH + H+ + 10-methyl-trans-dodec-2-enoyl-ACP → NADP + 10-methyl-dodecanoyl-ACP | cytosol | 1.3.1.0 | - | -
rxn05375_c0: 10-methyl-dodecanoyl-ACP:malonyl-[acyl-carrier-protein] C-acyltransferase (decarboxylating) | Malonyl-acyl-carrierprotein- + 10-methyl-dodecanoyl-ACP → CO2 + ACP + 12-methyl-3-oxo-tetra-decanoyl-ACP | cytosol | 2.3.1.0 | fabF [PORAS_RS01495] and PORAS_RS06710 | -
rxn05376_c0: 12-methyl-3-oxo-tetra-decanoyl-ACP:NADP+ oxidoreductase | NADPH + H+ + 12-methyl-3-oxo-tetra-decanoyl-ACP ⇌ NADP + 12-methyl-3-hydroxy-tetra-decanoyl-ACP | cytosol | 1.1.1.0 | fabG [PORAS_RS08445] | -
rxn05377_c0: 12-methyl-3-hydroxy-tetra-decanoyl-ACP hydro-lyase | 12-methyl-3-hydroxy-tetra-decanoyl-ACP → H2O + 12-methyl-trans-tetra-dec-2-enoyl-ACP | cytosol | 4.2.1.0 | - | -
rxn05437_c0: 12-methyl-trans-tetra-dec-2-enoyl-ACP:NAD+ oxidoreductase (A-specific) | NADH + H+ + 12-methyl-trans-tetra-dec-2-enoyl-ACP → NAD + 12-methyl-tetra-decanoyl-ACP | cytosol | 1.3.1.0 | - | -
rxn05379_c0: 12-methyl-tetra-decanoyl-ACP:malonyl-[acyl-carrier-protein] C-acyltransferase (decarboxylating) | Malonyl-acyl-carrierprotein- + 12-methyl-tetra-decanoyl-ACP → CO2 + ACP + 14-methyl-3-oxo-hexa-decanoyl-ACP | cytosol | 2.3.1.0 | fabF [PORAS_RS01495] and PORAS_RS06710 | -
rxn05380_c0: 14-methyl-3-oxo-hexa-decanoyl-ACP:NADP+ oxidoreductase | NADPH + H+ + 14-methyl-3-oxo-hexa-decanoyl-ACP ⇌ NADP + 14-methyl-3-hydroxy-hexa-decanoyl-ACP | cytosol | 1.1.1.0 | fabG [PORAS_RS08445] | -
rxn05381_c0: 14-methyl-3-hydroxy-hexa-decanoyl-ACP hydro-lyase | 14-methyl-3-hydroxy-hexa-decanoyl-ACP → H2O + 14-methyl-trans-hexa-dec-2-enoyl-ACP | cytosol | 4.2.1.0 | - | -
rxn05382_c0: 14-methyl-trans-hexa-dec-2-enoyl-ACP:NADP+ oxidoreductase (A-specific) | NADPH + H+ + 14-methyl-trans-hexa-dec-2-enoyl-ACP → NADP + 14-methyl-hexa-decanoyl-ACP | cytosol | 1.3.1.0 | - | -
rxn13783_c0: DNA replication | → DNA replication | cytosol | - | PORAS_RS05370 and PORAS_RS04190 and dnaG [PORAS_RS04185] and gyrA [PORAS_RS07560] and gyrB [PORAS_RS05740] and PORAS_RS07475 and holA [PORAS_RS05120] and dnaA [PORAS_RS00005] and topA [PORAS_RS06580] and ligA [PORAS_RS01635] and PORAS_RS08205 and dnaX [PORAS_RS01915] and dnaE [PORAS_RS03860] and PORAS_RS05875 and PORAS_RS00405 and PORAS_RS02620 | -
rxn12008_c0: rxn12008 | Isopentenyldiphosphate + all-trans-Heptaprenyl diphosphate → PPi + H+ + Farnesylfarnesylgeraniol | cytosol | 2.5.1.- | PORAS_RS00120 | -
rxn12637_c0: aminopeptidase | H2O + gly-asp-L ⇌ Glycine + L-Aspartate | cytosol | 3.4.13.18 | map [PORAS_RS01710] or (PORAS_RS08415 and PORAS_RS05055) | -
rxn12846_c0: Gly-Phe aminopeptidase | H2O + Gly-Phe ⇌ Glycine + L-Phenylalanine | cytosol | 3.4.11.2 | map [PORAS_RS01710] or (PORAS_RS08415 and PORAS_RS05055) | -
rxn12641_c0: aminopeptidase | H2O + L-alanylglycine ⇌ Glycine + L-Alanine | cytosol | 3.4.13.18 | map [PORAS_RS01710] or (PORAS_RS08415 and PORAS_RS05055) | -
rxn12847_c0: Gly-Try aminopeptidase | H2O + Gly-Tyr ⇌ Glycine + L-Tyrosine | cytosol | 3.4.11.2 | map [PORAS_RS01710] or (PORAS_RS08415 and PORAS_RS05055) | -
rxn12646_c0: aminopeptidase | H2O + Gly-Gln ⇌ Glycine + L-Glutamine | cytosol | 3.4.13.18 | map [PORAS_RS01710] or (PORAS_RS08415 and PORAS_RS05055) | -
rxn12844_c0: Gly-Cys aminopeptidase | H2O + Gly-Cys ⇌ Glycine + L-Cysteine | cytosol | 3.4.11.2 | map [PORAS_RS01710] or (PORAS_RS08415 and PORAS_RS05055) | -
rxn12634_c0: methionyl aminopeptidase | H2O + gly-glu-L ⇌ L-Glutamate + Glycine | cytosol | - | map [PORAS_RS01710] or (PORAS_RS08415 and PORAS_RS05055) | -
rxn01210_c0: 10-Formyltetrahydrofolate:L-glutamate ligase (ADP-forming) | ATP + L-Glutamate + 10-Formyltetrahydrofolate → ADP + Phosphate + H+ + 10-Formyl-THF-L-glutamate | cytosol | 6.3.2.12, 6.3.2.17 | PORAS_RS07805 | -
rxn12640_c0: methionyl aminopeptidase | H2O + ala-L-glu-L ⇌ L-Glutamate + L-Alanine | cytosol | - | map [PORAS_RS01710] or (PORAS_RS08415 and PORAS_RS05055) | -
rxn12644_c0: methionyl aminopeptidase | H2O + ala-L-Thr-L ⇌ L-Alanine + L-Threonine | cytosol | - | map [PORAS_RS01710] or (PORAS_RS08415 and PORAS_RS05055) | -
rxn12639_c0: aminopeptidase | H2O + Ala-Gln ⇌ L-Alanine + L-Glutamine | cytosol | 3.4.13.18 | map [PORAS_RS01710] or (PORAS_RS08415 and PORAS_RS05055) | -
rxn12633_c0: aminopeptidase | H2O + ala-L-asp-L ⇌ L-Alanine + L-Aspartate | cytosol | 3.4.13.18 | map [PORAS_RS01710] or (PORAS_RS08415 and PORAS_RS05055) | -
rxn12642_c0: aminopeptidase | H2O + Ala-His ⇌ L-Alanine + L-Histidine | cytosol | 3.4.13.18 | map [PORAS_RS01710] or (PORAS_RS08415 and PORAS_RS05055) | -
rxn12636_c0: methionyl aminopeptidase | H2O + H+ + met-L-ala-L ⇌ L-Alanine + L-Methionine | cytosol | - | map [PORAS_RS01710] or (PORAS_RS08415 and PORAS_RS05055) | -
rxn12635_c0: aminopeptidase | H2O + Gly-Met ⇌ Glycine + L-Methionine | cytosol | 3.4.13.18 | map [PORAS_RS01710] or (PORAS_RS08415 and PORAS_RS05055) | -
rxn12845_c0: Gly-Leu aminopeptidase | H2O + Gly-Leu ⇌ Glycine + L-Leucine | cytosol | 3.4.11.2 | map [PORAS_RS01710] or (PORAS_RS08415 and PORAS_RS05055) | -
rxn12645_c0: methionyl aminopeptidase | H2O + gly-asn-L ⇌ Glycine + L-Asparagine | cytosol | - | map [PORAS_RS01710] or (PORAS_RS08415 and PORAS_RS05055) | -
rxn05413_c0: 4-methyl-pentanoyl-ACP:malonyl-[acyl-carrier-protein] C-acyltransferase (decarboxylating) | Malonyl-acyl-carrierprotein- + 4-methyl-pentanoyl-ACP → CO2 + ACP + 6-methyl-3-oxo-heptanoyl-ACP | cytosol | 2.3.1.0 | fabF [PORAS_RS01495] and PORAS_RS06710 | -
rxn05414_c0: 6-methyl-3-oxo-heptanoyl-ACP:NADP+ oxidoreductase | NADPH + H+ + 6-methyl-3-oxo-heptanoyl-ACP ⇌ NADP + 6-methyl-3-hydroxy-heptanoyl-ACP | cytosol | 1.1.1.0 | fabG [PORAS_RS08445] | -
rxn10060_c0: NAD kinase (dTTP) | NAD + TTP ⇌ NADP + H+ + dTDP | cytosol | 2.7.1.23 | PORAS_RS03415 | -
rxn12638_c0: methionyl aminopeptidase | H2O + gly-pro-L → Glycine + L-Proline | cytosol | - | map [PORAS_RS01710] or (PORAS_RS08415 and PORAS_RS05055) | -
rxn02268_c0: (S)-2-methylbutanoyl-CoA:oxygen 2,3-oxidoreductase | O2 + 2 2-Methylbutyryl-CoA ⇌ 2 H2O + 2 Tiglyl-CoA | cytosol | 1.3.99.2 | PORAS_RS02835 | -
rxn05248_c0: FACOAL150(anteiso) | ATP + CoA + fa4 → PPi + AMP + fa4coa | cytosol | 6.2.1.3 | PORAS_RS07215 and PORAS_RS08545 and PORAS_RS01610 | -
rxn05417_c0: 6-methyl-heptanoyl-ACP:malonyl-[acyl-carrier-protein] C-acyltransferase (decarboxylating) | Malonyl-acyl-carrierprotein- + 6-methyl-heptanoyl-ACP → CO2 + ACP + 8-methyl-3-oxo-nonanoyl-ACP | cytosol | 2.3.1.0 | fabF [PORAS_RS01495] and PORAS_RS06710 | -
rxn05418_c0: 8-methyl-3-oxo-nonanoyl-ACP:NADP+ oxidoreductase | NADPH + H+ + 8-methyl-3-oxo-nonanoyl-ACP ⇌ NADP + 8-methyl-3-hydroxy-nonanoyl-ACP | cytosol | 1.1.1.0 | fabG [PORAS_RS08445] | -
rxn05938_c0: pyruvate ferredoxin oxidoreductase | CO2 + Acetyl-CoA + H+ + Reducedferredoxin ⇌ CoA + Pyruvate + Oxidizedferredoxin | cytosol | 1.2.7.1 | nifJ [PORAS_RS04340] | -
rxn05229_c0: NCAIR synthetase and NCAIR mutase | ATP + H2CO3 + AIR → ADP + Phosphate + H+ + 5'-Phosphoribosyl-4-carboxy-5-aminoimidazole | cytosol | - | purE [PORAS_RS07030] | -
rxn09997_c0: 4-amino-5-hydroxymethyl-2-methylpyrimidine synthetase | H2O + AIR ⇌ 0.5 O2 + Phosphate + H+ + Glycolaldehyde + Toxopyrimidine | cytosol | - | thiC [PORAS_RS04985] | -
rxn09562_c0: guanylate kinase (GMP:dATP) | H+ + dATP + GMP ⇌ GDP + dADP | cytosol | - | gmk [PORAS_RS06390] | -
rxn13784_c0: RNA transcription | → RNA transcription | cytosol | - | rpoC [PORAS_RS03665] and nusA [PORAS_RS05265] and rpoB [PORAS_RS03670] and PORAS_RS08480 and trmD [PORAS_RS02425] and rnc [PORAS_RS01500] and PORAS_RS05915 and PORAS_RS01680 | -
rxn12643_c0: aminopeptidase | H2O + Ala-Leu → L-Alanine + L-Leucine | cytosol | 3.4.13.18 | map [PORAS_RS01710] or (PORAS_RS08415 and PORAS_RS05055) | -
rxn05251_c0: FACOAL170(anteiso) | ATP + CoA + fa12 → PPi + AMP + fa12coa | cytosol | 6.2.1.3 | PORAS_RS07215 and PORAS_RS08545 and PORAS_RS01610 | -
rxn13782_c0: Protein biosynthesis | → Protein biosynthesis | cytosol | - | rpsG [PORAS_RS01830] and rplA [PORAS_RS03685] and tyrS [PORAS_RS01445] and rpmD [PORAS_RS01725] and rpsC [PORAS_RS01785] and rplE [PORAS_RS01755] and rplC [PORAS_RS01815] and fmt [PORAS_RS07080] and PORAS_RS00020 and rpmG [PORAS_RS08285] and rpsB [PORAS_RS01270] and rplQ [PORAS_RS01675] and rplM [PORAS_RS01280] and rpsK [PORAS_RS01690] and rpsS [PORAS_RS01795] and rpmA [PORAS_RS05275] and rpsT [PORAS_RS03405] and rplP [PORAS_RS01780] and rpmB [PORAS_RS08280] and rpsI [PORAS_RS01275] and metG [PORAS_RS01165] and rplX [PORAS_RS01760] and rplD [PORAS_RS01810] and alaS [PORAS_RS00465] and rpmF [PORAS_RS03300] and rpsJ [PORAS_RS01820] and rpsO [PORAS_RS01470] and rplI [PORAS_RS06310] and trpS [PORAS_RS03180] and hisS [PORAS_RS03825] and rpsM [PORAS_RS01695] and thrS [PORAS_RS06540] and rpsH [PORAS_RS01745] and cysS [PORAS_RS04600] and rpsU [PORAS_RS07130] and rplS [PORAS_RS03925] and rplN [PORAS_RS01765] and serS [PORAS_RS01325] and gltX [PORAS_RS07530] and rplF [PORAS_RS01740] and rplV [PORAS_RS01790] and rplB [PORAS_RS01800] and rplW [PORAS_RS01805] and rpmC [PORAS_RS01775] and rpsD [PORAS_RS01685] and pheS [PORAS_RS03555] and rpsQ [PORAS_RS01770] and rpsN [PORAS_RS01750] and rplJ [PORAS_RS03680] and rpsL [PORAS_RS01835] and rpmI [PORAS_RS06550] and rplU [PORAS_RS05280] and rpmH [PORAS_RS08035] and asnS [PORAS_RS06570] and ileS [PORAS_RS00440] and rplL [PORAS_RS03675] and pheT [PORAS_RS05545] and argS [PORAS_RS02705] and leuS [PORAS_RS02515] and ykgO [PORAS_RS01700] and PORAS_RS02735 and aspS [PORAS_RS01225] and rplO [PORAS_RS01720] and PORAS_RS07275 and rpsR [PORAS_RS06305] and rplR [PORAS_RS01735] and lysS [PORAS_RS07435] and tilS [PORAS_RS08595] and rpsE [PORAS_RS01730] and rplT [PORAS_RS06555] and rpsF [PORAS_RS06300] | -
rxn05429_c0: 12-methyl-tridecanoyl-ACP:malonyl-[acyl-carrier-protein] C-acyltransferase (decarboxylating) | Malonyl-acyl-carrierprotein- + 12-methyl-tridecanoyl-ACP → CO2 + ACP + 14-methyl-3-oxo-pentadecanoyl-ACP | cytosol | 2.3.1.0 | fabF [PORAS_RS01495] and PORAS_RS06710 | -
rxn05430_c0: 14-methyl-3-oxo-pentadecanoyl-ACP:NADP+ oxidoreductase | NADPH + H+ + 14-methyl-3-oxo-pentadecanoyl-ACP ⇌ NADP + 14-methyl-3-hydroxy-pentadecanoyl-ACP | cytosol | 1.1.1.0 | fabG [PORAS_RS08445] | -
rxn05460_c0: 3-Oxooctodecanoyl-ACP:malonyl-[acyl-carrier-protein] C-acyltransferase (decarboxylating) | hexadecanoyl-acp + Malonyl-acyl-carrierprotein- → CO2 + ACP + 3-Oxooctodecanoyl-ACP | cytosol | 2.3.1.0 | fabF [PORAS_RS01495] and PORAS_RS06710 | -
rxn05461_c0: 3-Hydroxyoctodecanoyl-ACP:NADP+ oxidoreductase | NADPH + H+ + 3-Oxooctodecanoyl-ACP ⇌ NADP + 3-Hydroxyoctodecanoyl-ACP | cytosol | 1.1.1.0 | fabG [PORAS_RS08445] | -
rxn04132_c0: rxn04132 | H2O + 5-Hydroxyisourate → CO2 + H+ + (R)-Allantoin | cytosol | - | - | -
rxn00559_c0: D-mannose-6-phosphate aldose-ketose-isomerase | D-mannose-6-phosphate ⇌ D-fructose-6-phosphate | cytosol | 5.3.1.8 | PORAS_RS03155 | -
rxn00558_c0: D-glucose-6-phosphate aldose-ketose-isomerase | D-glucose-6-phosphate ⇌ D-fructose-6-phosphate | cytosol | 5.3.1.9 | PORAS_RS07425 | -
rxn05247_c0: FACOAL140(ISO) | ATP + CoA + fa1 → PPi + AMP + fa1coa | cytosol | 6.2.1.3 | PORAS_RS07215 and PORAS_RS08545 and PORAS_RS01610 | -
rxn00743_c0: Glycerone phosphate phosphohydrolase (alkaline optimum) | H2O + Glycerone-phosphate → Phosphate + Glycerone | cytosol | 3.1.3.1, 3.1.3.2 | PORAS_RS08470 | -
rxn05252_c0: FACOAL170(ISO) | ATP + CoA + fa11 → PPi + AMP + fa11coa | cytosol | 6.2.1.3 | PORAS_RS07215 and PORAS_RS08545 and PORAS_RS01610 | -
rxn05249_c0: FACOAL150(ISO) | ATP + CoA + fa3 → PPi + AMP + fa3coa | cytosol | 6.2.1.3 | PORAS_RS07215 and PORAS_RS08545 and PORAS_RS01610 | -
rxn01241_c0: Dihydrolipoamide:NAD+ oxidoreductase | NAD + Dihydrolipoamide ⇌ NADH + H+ + Lipoamide | cytosol | 1.8.1.4 | lpdA [PORAS_RS06800] | -
rxn05740_c0: 1,4-alpha-glucan-branching enzyme | Phosphate + Glycogen ⇌ Glucose-1-phosphate + glycogen(n-1) | cytosol | - | glgP [PORAS_RS02865] | -
rxn04133_c0: rxn04133 | H2O + 5-Hydroxyisourate → CO2 + H+ + Allantoin | cytosol | - | - | -
rxn01819_c0: Nomega,Nomega'-dimethyl-L-arginine dimethylamidohydrolase | H2O + NG,NG-Dimethyl-L-arginine → Citrulline + (CH3)2NH | cytosol | 3.5.3.18 | PORAS_RS00485 | -
rxn00399_c0: L-Arginine,NADPH:oxygen oxidoreductase (nitric-oxide-forming) | 2 H2O + NADP + H+ + 2 Citrulline + 2 NO → NADPH + 3 O2 + 2 L-Arginine | cytosol | 1.14.13.39 | - | -
rxn05421_c0: 8-methyl-nonanoyl-ACP:malonyl-[acyl-carrier-protein] C-acyltransferase (decarboxylating) | Malonyl-acyl-carrierprotein- + 8-methyl-nonanoyl-ACP → CO2 + ACP + 10-methyl-3-oxo-undecanoyl-ACP | cytosol | 2.3.1.0 | fabF [PORAS_RS01495] and PORAS_RS06710 | -
rxn05422_c0: 10-methyl-3-oxo-undecanoyl-ACP:NADP+ oxidoreductase | NADPH + H+ + 10-methyl-3-oxo-undecanoyl-ACP ⇌ NADP + 10-methyl-3-hydroxy-undecanoyl-ACP | cytosol | 1.1.1.0 | fabG [PORAS_RS08445] | -
rxn09296_c0: hydrogen peroxide reductase (thioredoxin) | H2O2 + trdrd → 2 H2O + trdox | cytosol | 1.11.1.- | PORAS_RS00640 and trxA [PORAS_RS03855] | -
rxn06526_c0: protein-dithiol:NADP+ oxidoreductase | NADP + Protein dithiol ⇌ NADPH + H+ + Protein disulfide | cytosol | 1.8.1.8 | PORAS_RS04210 | -
rxn01923_c0: 2-Methylpropanoyl-CoA:oxygen 2,3-oxidoreductase | O2 + 2 Isobutyryl-CoA → 2 H2O + 2 Methacrylyl-CoA | cytosol | 1.3.99.2 | PORAS_RS02835 | -
rxn10211_c0: palmitoyl-1-acylglycerol-3-phosphate O-acyltransferase | Palmitoyl-CoA + 1-hexadecanoyl-sn-glycerol 3-phosphate → CoA + 1,2-dihexadecanoyl-sn-glycerol 3-phosphate | cytosol | 2.3.1.51 | PORAS_RS07285 | -
rxn05425_c0: 10-methyl-undecanoyl-ACP:malonyl-[acyl-carrier-protein] C-acyltransferase (decarboxylating) | Malonyl-acyl-carrierprotein- + 10-methyl-undecanoyl-ACP → CO2 + ACP + 12-methyl-3-oxo-tridecanoyl-ACP | cytosol | 2.3.1.0 | fabF [PORAS_RS01495] and PORAS_RS06710 | -
rxn05426_c0: 12-methyl-3-oxo-tridecanoyl-ACP:NADP+ oxidoreductase | NADPH + H+ + 12-methyl-3-oxo-tridecanoyl-ACP ⇌ NADP + 12-methyl-3-hydroxy-tridecanoyl-ACP | cytosol | 1.1.1.0 | fabG [PORAS_RS08445] | -
rxn12225_c0: 2-octaprenylphenol hydroxylase | O2 + 2 2-Octaprenylphenol → 2 2-Octaprenyl-6-hydroxyphenol | cytosol | - | - | -
rxn12224_c0: 2-octaprenyl-6-methoxyphenol hydroxylase | O2 + 2-Octaprenyl-6-methoxyphenol → H2O + 2-Octaprenyl-6-methoxy-1,4-benzoquinone | cytosol | - | - | -
rxn12220_c0: coproporphyrinogen oxidase | 2 O2 + 2 H+ + CoproporphyrinogenIII → 2 CO2 + 2 H2O2 + ProtoporphyrinogenIX | cytosol | - | - | -
rxn12239_c0: 4-hydroxy-benzyl-alcohol dehydrogenase | NAD + 4-Hydroxy-benzylalcohol → NADH + H+ + p-Hydroxybenzaldehyde | cytosol | - | - | -
rxn13150_c0: 5-formyltetrahydrofolate cyclo-ligase | 2 H2O + ATP + 10-Formyltetrahydrofolate → O2 + ADP + Phosphate + H+ + 5-Methyltetrahydrofolate | cytosol | - | - | -
rxn12060_c0: rxn12060 | 2 S-Adenosyl-homocysteine + 2 H+ + Theophylline → 2 S-Adenosyl-L-methionine + XAN | cytosol | - | - | -